AGORA2 Escherichia coli O104 H4 str ON2010: Aminosugar metabolism
Organism: Escherichia coli O104 H4 str ON2010
20 reactions and 36 genes.

1. Hexosaminidase (AHEXASE3), EC 3.2.1.52
   N,N-diacetylchitobiose + H2O ⇌ 2 N-acetyl-D-glucosamine  (cytosol)
   Genes: WP_000529331.1

2. UDPglucosamine 4-epimerase (G4E)
   UDP-glucosamine ⇌ UDP-galactosamine  (cytosol)
   Genes: WP_001265438.1 or O77_RS0111645 or O77_RS0104205

3. Hexokinase (D-Glucosamine:ATP) (HEX10), EC 2.7.1.1, 2.7.1.8
   ATP + D-Glucosamine → ADP + D-Glucosamine 6-phosphate + H+  (cytosol)
   Genes: O77_RS0112410 or WP_001208134.1

4. Glucosamine-6-Phosphate Deaminase (G6PDA), EC 3.5.99.6
   D-Glucosamine 6-phosphate + H2O → D-Fructose 6-phosphate + Ammonium  (cytosol)
   Genes: WP_000766907.1 or WP_001237072.1 or O77_RS0103805

5. Glutamine-Fructose-6-Phosphate Transaminase (GF6PTA), EC 2.6.1.16
   D-Fructose 6-phosphate + L-glutamine → D-Glucosamine 6-phosphate + L-glutamate  (cytosol)
   Genes: 1136217.3.4197.peg

6. Phosphoacetylglucosamine Mutase (ACGAMPM), EC 5.4.2.3
   N-acetyl-D-glucosamine 6-phosphate(2-) ⇌ N-Acetyl-D-glucosamine 1-phosphate  (cytosol)
   Genes: WP_000816471.1 or O77_RS0124930 or WP_000090635.1

7. UDP-N-Acetylglucosamine Diphosphorylase (UAGDP), EC 2.7.7.23
   N-Acetyl-D-glucosamine 1-phosphate + H+ + UTP → Diphosphate + UDP-N-acetyl-alpha-D-glucosamine(2-)  (cytosol)
   Genes: 1136217.3.4198_5_4.peg

8. UDP-N-acetylglucosamine 2-epimerase (UAG2E), EC 5.1.3.14
   UDP-N-acetyl-alpha-D-glucosamine(2-) ⇌ UDP-N-acetyl-D-mannosamine  (cytosol)
   Genes: O77_RS0111620 or O77_RS0121475

9. UDP-N-acetyl-D-mannosamine oxidoreductase (UACMAMO), EC 1.1.1.336
   H2O + 2 NAD+ + UDP-N-acetyl-D-mannosamine → 3 H+ + 2 NADH + UDP-N-acetyl-D-mannosaminouronate  (cytosol)
   Genes: O77_RS0121480 or WP_000006625.1

10. UDP-N-acetyl-D-glucosamine 2-epimerase (Hydrolysis) (UAG2EMA), EC 3.2.1.183, 5.1.3.14, 5.1.3.7
   H2O + UDP-N-acetyl-alpha-D-glucosamine(2-) ⇌ N-acetyl-D-mannosamine + H+ + UDP  (cytosol)
   Genes: O77_RS0121475 or O77_RS0111620

11. N-acetylneuraminate synthase (ACNAMS), EC 2.5.1.56, 4.1.3.19
   N-acetyl-D-mannosamine + H2O + Phosphoenolpyruvate → N-acetylneuraminate + phosphate  (cytosol)
   Genes: WP_001034031.1 or O77_RS0111630

12. N-Acetylneuraminate lyase (ACNML), EC 4.1.3.3
   N-acetylneuraminate → N-acetyl-D-mannosamine + Pyruvate  (cytosol)
   Genes: (WP_000224714.1 or O77_RS0118525) or (O77_RS0118525 or WP_000224714.1)

13. N-Acetyl-D-Mannosamine Kinase (AMANK), EC 2.7.1.60
   N-acetyl-D-mannosamine + ATP → N-acetyl-D-mannosamine 6-phosphate(2-) + ADP + H+  (cytosol)
   Genes: WP_000209017.1 or O77_RS0118510

14. N-acetylmannosamine 6-phosphate epimerase (AMANAPEr), EC 5.1.3.9
   N-acetyl-D-mannosamine 6-phosphate(2-) ⇌ N-acetyl-D-glucosamine 6-phosphate(2-)  (cytosol)
   Genes: O77_RS0118515 or O77_RS0124145 or WP_000859648.1

15. N-Acetylglucosamine-6-Phosphate Deacetylase (AGDC), EC 3.5.1.25
   N-acetyl-D-glucosamine 6-phosphate(2-) + H2O → Acetate + D-Glucosamine 6-phosphate  (cytosol)
   Genes: WP_000271147.1 or WP_001307408.1 or O77_RS0103800

16. N-Acetyl-D-mannosamine 6-phosphate hydrolase (AMAPH)
   N-acetyl-D-mannosamine + phosphate ⇌ N-acetyl-D-mannosamine 6-phosphate(2-) + H2O  (cytosol)
   Genes: WP_001299673.1

17. CMP Sialic Acid Synthase (CMPSAS), EC 2.7.7.43
   N-acetylneuraminate + CTP → CMP-N-acetyl-beta-neuraminate(2-) + Diphosphate  (cytosol)
   Genes: O77_RS0111625

18. UDP-N-Acetylglucosamine 4-Epimerase (UAG4E), EC 5.1.3.7
   UDP-N-acetyl-alpha-D-glucosamine(2-) ⇌ UDP-N-acetyl-D-galactosamine(2-)  (cytosol)
   Genes: O77_RS0104205 or (O77_RS0104205 or O77_RS0111645 or WP_001265438.1)

19. UDP-N-acetylglucosamine acyltransferase (UAGAAT), EC 2.3.1.129
   (R)-3-Hydroxytetradecanoyl-[acyl-carrier protein] + UDP-N-acetyl-alpha-D-glucosamine(2-) ⇌ acyl carrier protein + UDP-3-O-(3-hydroxytetradecanoyl)-N-acetylglucosamine  (cytosol)
   Genes: WP_000565966.1 or O77_RS0101415

20. UDP-N-acetylglucosamine 1-carboxyvinyltransferase (EC 2.5.1.7) (UAGCVT_r)
   Phosphoenolpyruvate + UDP-N-acetyl-alpha-D-glucosamine(2-) ⇌ phosphate + UDP-N-acetyl-3-O-(1-carboxyvinyl)-D-glucosamine  (cytosol)
   Genes: O77_RS0118365 or WP_000357259.1